One subsystem of Generated from BioCyc Pathway/Genome Database (bernardnguyen/RetSynth), a genome-scale metabolic model of an organism or community that the file does not name: 28 reactions and 4 genes.

1. RXN-8363, EC 1.14.19.23
   1-18:1-2-16:0-digalactosyldiacylglycerol + oxygen + 2 a reduced ferredoxin [iron-sulfur] cluster + 2 H+ → 1-18:2-2-16:0-digalactosyldiacylglycerol + 2 H2O + 2 an oxidized ferredoxin [iron-sulfur] cluster  (CCO-CYTOSOL)
   Genes: AT4G30950

2. RXN-8364, EC 1.14.19.35
   1-18:2-2-16:0-digalactosyldiacylglycerol + oxygen + a reduced electron acceptor → 1-18:3-2-16:0-digalactosyldiacylglycerol + 2 H2O + an oxidized electron acceptor  (CCO-CYTOSOL)
   Genes: (AT5G05580) or (AT3G11170)

3. RXN-8366, EC 1.14.19.35
   1-18:2-2-18:2-monogalactosyldiacylglycerol + oxygen + 2 a reduced ferredoxin [iron-sulfur] cluster + 2 H+ → 1-18:3-2-18:2-monogalactosyldiacylglycerol + 2 H2O + 2 an oxidized ferredoxin [iron-sulfur] cluster  (CCO-CYTOSOL)
   Genes: (AT5G05580) or (AT3G11170)

4. RXN-8369, EC 1.14.99.35
   1-18:3-2-18:2-monogalactosyldiacylglycerol + oxygen + 2 a reduced ferredoxin [iron-sulfur] cluster + 2 H+ → 1-18:3-2-18:3-monogalactosyldiacylglycerol + 2 H2O + 2 an oxidized ferredoxin [iron-sulfur] cluster  (CCO-CYTOSOL)
   Genes: (AT5G05580) or (AT3G11170)

5. RXN-8365, EC 1.14.19.35
   1-16:0-2-18:2-digalactosyldiacylglycerol + oxygen + 2 a reduced ferredoxin [iron-sulfur] cluster + 2 H+ → 1-16:0-2-18:3-digalactosyldiacylglycerol + 2 H2O + 2 an oxidized ferredoxin [iron-sulfur] cluster  (CCO-CYTOSOL)
   Genes: (AT5G05580) or (AT3G11170)

6. RXN-8294, EC 1.14.19.23
   1-18:1-2-16:0-monogalactosyldiacylglycerol + oxygen + 2 a reduced ferredoxin [iron-sulfur] cluster + 2 H+ → 1-18:2-2-16:0-monogalactosyldiacylglycerol + 2 H2O + 2 an oxidized ferredoxin [iron-sulfur] cluster  (CCO-CYTOSOL)
   Genes: AT4G30950

7. RXN-8295, EC 1.14.19.35
   1-18:2-2-16:0-monogalactosyldiacylglycerol + oxygen + 2 a reduced ferredoxin [iron-sulfur] cluster + 2 H+ → 1-18:3-2-16:0-monogalactosyldiacylglycerol + 2 H2O + 2 an oxidized ferredoxin [iron-sulfur] cluster  (CCO-CYTOSOL)
   Genes: (AT5G05580) or (AT3G11170)

8. RXN-8307, EC 1.14.19.42
   1-18:3-2-16:0-monogalactosyldiacylglycerol + oxygen + 2 a reduced ferredoxin [iron-sulfur] cluster + 2 H+ → 1-18:3-2-16:1-monogalactosyldiacylglycerol + 2 H2O + 2 an oxidized ferredoxin [iron-sulfur] cluster  (CCO-CYTOSOL)
   Genes: At3g15850

9. RXN-8308, EC 1.14.19.23
   1-18:3-2-16:1-monogalactosyldiacylglycerol + oxygen + 2 a reduced ferredoxin [iron-sulfur] cluster + 2 H+ → 1-18:3-2-16:2-monogalactosyldiacylglycerol + 2 H2O + 2 an oxidized ferredoxin [iron-sulfur] cluster  (CCO-CYTOSOL)
   Genes: AT4G30950

10. RXN-8309, EC 1.14.19.35
   1-18:3-2-16:2-monogalactosyldiacylglycerol + oxygen + 2 a reduced ferredoxin [iron-sulfur] cluster + 2 H+ → 1-18:3-2-16:3-monogalactosyldiacylglycerol + 2 H2O + 2 an oxidized ferredoxin [iron-sulfur] cluster  (CCO-CYTOSOL)
   Genes: (AT5G05580) or (AT3G11170)

11. RXN-8304, EC 1.14.19.42
   1-18:2-2-16:0-monogalactosyldiacylglycerol + oxygen + 2 a reduced ferredoxin [iron-sulfur] cluster + 2 H+ → 1-18:2-2-16:1-monogalactosyldiacylglycerol + 2 H2O + 2 an oxidized ferredoxin [iron-sulfur] cluster  (CCO-CYTOSOL)
   Genes: At3g15850

12. RXN-8305, EC 1.14.19.23
   1-18:2-2-16:1-monogalactosyldiacylglycerol + oxygen + 2 a reduced ferredoxin [iron-sulfur] cluster + 2 H+ → 1-18:2-2-16:2-monogalactosyldiacylglycerol + 2 H2O + 2 an oxidized ferredoxin [iron-sulfur] cluster  (CCO-CYTOSOL)
   Genes: AT4G30950

13. RXN-8306, EC 1.14.19.35
   1-18:2-2-16:2-monogalactosyldiacylglycerol + oxygen + 2 a reduced ferredoxin [iron-sulfur] cluster + 2 H+ → 1-18:2-2-16:3-monogalactosyldiacylglycerol + 2 H2O + 2 an oxidized ferredoxin [iron-sulfur] cluster  (CCO-CYTOSOL)
   Genes: (AT5G05580) or (AT3G11170)

14. RXN-8301, EC 1.14.19.35
   1-18:2-2-16:3-monogalactosyldiacylglycerol + oxygen + 2 a reduced ferredoxin [iron-sulfur] cluster + 2 H+ → 1-18:3-2-16:3-monogalactosyldiacylglycerol + 2 H2O + 2 an oxidized ferredoxin [iron-sulfur] cluster  (CCO-CYTOSOL)
   Genes: (AT5G05580) or (AT3G11170)

15. RXN-8299, EC 1.14.19.35
   1-18:2-2-16:2-monogalactosyldiacylglycerol + oxygen + 2 a reduced ferredoxin [iron-sulfur] cluster + 2 H+ → 1-18:3-2-16:2-monogalactosyldiacylglycerol + 2 H2O + 2 an oxidized ferredoxin [iron-sulfur] cluster  (CCO-CYTOSOL)
   Genes: (AT5G05580) or (AT3G11170)

16. RXN-8297, EC 1.14.19.35
   1-18:2-2-16:1-monogalactosyldiacylglycerol + oxygen + 2 a reduced ferredoxin [iron-sulfur] cluster + 2 H+ → 1-18:3-2-16:1-monogalactosyldiacylglycerol + 2 H2O + 2 an oxidized ferredoxin [iron-sulfur] cluster  (CCO-CYTOSOL)
   Genes: (AT5G05580) or (AT3G11170)

17. RXN-8310, EC 1.14.19.35
   1-18:2-2-18:2-digalactosyldiacylglycerol + oxygen + 2 a reduced ferredoxin [iron-sulfur] cluster + 2 H+ → 1-18:3-2-18:2-digalactosyldiacylglycerol + 2 H2O + 2 an oxidized ferredoxin [iron-sulfur] cluster  (CCO-CYTOSOL)
   Genes: (AT5G05580) or (AT3G11170)

18. RXN-8311, EC 1.14.19.35
   1-18:3-2-18:2-digalactosyldiacylglycerol + oxygen + 2 a reduced ferredoxin [iron-sulfur] cluster + 2 H+ → 1-18:3-2-18:3-digalactosyldiacylglycerol + 2 H2O + 2 an oxidized ferredoxin [iron-sulfur] cluster  (CCO-CYTOSOL)
   Genes: (AT5G05580) or (AT3G11170)

19. RXN-8367, EC 1.14.19.35
   1-18:2-2-18:2-monogalactosyldiacylglycerol + oxygen + 2 a reduced ferredoxin [iron-sulfur] cluster + 2 H+ → 1-18:2-2-18:3-monogalactosyldiacylglycerol + 2 H2O + 2 an oxidized ferredoxin [iron-sulfur] cluster  (CCO-CYTOSOL)
   Genes: (AT5G05580) or (AT3G11170)

20. RXN-8368, EC 1.14.19.35
   1-18:2-2-18:3-monogalactosyldiacylglycerol + oxygen + 2 a reduced ferredoxin [iron-sulfur] cluster + 2 H+ → 1-18:3-2-18:3-monogalactosyldiacylglycerol + 2 H2O + 2 an oxidized ferredoxin [iron-sulfur] cluster  (CCO-CYTOSOL)
   Genes: (AT5G05580) or (AT3G11170)

21. RXN-8313, EC 1.14.19.35
   1-18:2-2-18:2-digalactosyldiacylglycerol + oxygen + 2 a reduced ferredoxin [iron-sulfur] cluster + 2 H+ → 1-18:2-2-18:3-digalactosyldiacylglycerol + 2 H2O + 2 an oxidized ferredoxin [iron-sulfur] cluster  (CCO-CYTOSOL)
   Genes: (AT5G05580) or (AT3G11170)

22. RXN-8314, EC 1.14.19.35
   1-18:2-2-18:3-digalactosyldiacylglycerol + oxygen + 2 a reduced ferredoxin [iron-sulfur] cluster + 2 H+ → 1-18:3-2-18:3-digalactosyldiacylglycerol + 2 H2O + 2 an oxidized ferredoxin [iron-sulfur] cluster  (CCO-CYTOSOL)
   Genes: (AT5G05580) or (AT3G11170)

23. RXN-1728, EC 1.14.19.42
   1-18:1-2-16:0-monogalactosyldiacylglycerol + oxygen + 2 a reduced ferredoxin [iron-sulfur] cluster + 2 H+ → 1-18:1-2-16:1-monogalactosyldiacylglycerol + 2 H2O + 2 an oxidized ferredoxin [iron-sulfur] cluster  (CCO-CYTOSOL)
   Genes: At3g15850

24. RXN-8296, EC 1.14.19.23
   1-18:1-2-16:1-monogalactosyldiacylglycerol + oxygen + 2 a reduced ferredoxin [iron-sulfur] cluster + 2 H+ → 1-18:2-2-16:1-monogalactosyldiacylglycerol + 2 H2O + 2 an oxidized ferredoxin [iron-sulfur] cluster  (CCO-CYTOSOL)
   Genes: AT4G30950

25. RXN-8302, EC 1.14.19.23
   1-18:1-2-16:1-monogalactosyldiacylglycerol + oxygen + 2 a reduced ferredoxin [iron-sulfur] cluster + 2 H+ → 1-18:1-2-16:2-monogalactosyldiacylglycerol + 2 H2O + 2 an oxidized ferredoxin [iron-sulfur] cluster  (CCO-CYTOSOL)
   Genes: AT4G30950

26. RXN-8298, EC 1.14.19.23
   1-18:1-2-16:2-monogalactosyldiacylglycerol + oxygen + 2 a reduced ferredoxin [iron-sulfur] cluster + 2 H+ → 1-18:2-2-16:2-monogalactosyldiacylglycerol + 2 H2O + 2 an oxidized ferredoxin [iron-sulfur] cluster  (CCO-CYTOSOL)
   Genes: AT4G30950

27. RXN-8303, EC 1.14.19.35
   1-18:1-2-16:2-monogalactosyldiacylglycerol + oxygen + 2 a reduced ferredoxin [iron-sulfur] cluster + 2 H+ → 1-18:1-2-16:3-monogalactosyldiacylglycerol + 2 H2O + 2 an oxidized ferredoxin [iron-sulfur] cluster  (CCO-CYTOSOL)
   Genes: (AT5G05580) or (AT3G11170)

28. RXN-8300, EC 1.14.19.23
   1-18:1-2-16:3-monogalactosyldiacylglycerol + oxygen + 2 a reduced ferredoxin [iron-sulfur] cluster + 2 H+ → 1-18:2-2-16:3-monogalactosyldiacylglycerol + 2 H2O + 2 an oxidized ferredoxin [iron-sulfur] cluster  (CCO-CYTOSOL)
   Genes: AT4G30950

Subsystem: glycolipid desaturation